# Cardiolipin Biosynthesis CL(16:1(9Z)/20:1(11Z)/20:1(11Z)/20:1(11Z)) (SMP0099008, PW100031)

Organism: Drosophila melanogaster
Category: Metabolite Pathway / Metabolic

## Description
Cardiolipin (CL) is an important component of the inner mitochondrial membrane where it constitutes about 20% of the total lipid composition. It is essential for the optimal function of numerous enzymes that are involved in mitochondrial energy metabolism (Wikipedia). Cardiolipin biosynthesis occurs mainly in the mitochondria, but there also exists an alternative synthesis route for CDP-diacylglycerol that takes place in the endoplasmic reticulum. This second route may supplement this pathway. All membrane-localized enzymes are coloured dark green in the image. First, dihydroxyacetone phosphate (or glycerone phosphate) from glycolysis is used by the cytosolic enzyme glycerol-3-phosphate dehydrogenase [NAD(+)] to synthesize sn-glycerol 3-phosphate. Second, the mitochondrial outer membrane enzyme glycerol-3-phosphate acyltransferase esterifies an acyl-group to the sn-1 position of sn-glycerol 3-phosphate to form 1-acyl-sn-glycerol 3-phosphate (lysophosphatidic acid or LPA). Third, the enzyme 1-acyl-sn-glycerol-3-phosphate acyltransferase converts LPA into phosphatidic acid (PA or 1,2-diacyl-sn-glycerol 3-phosphate) by esterifying an acyl-group to the sn-2 position of the glycerol backbone. PA is then transferred to the inner mitochondrial membrane to continue cardiolipin synthesis. Fourth, magnesium-dependent phosphatidate cytidylyltransferase catalyzes the conversion of PA into CDP-diacylglycerol. Fifth, CDP-diacylglycerol--glycerol-3-phosphate 3-phosphatidyltransferase synthesizes phosphatidylglycerophosphate (PGP). Sixth, phosphatidylglycerophosphatase and protein-tyrosine phosphatase dephosphorylates PGP to form phosphatidylglycerol (PG). Last, cardiolipin synthase catalyzes the synthesis of cardiolipin by transferring a phosphatidyl group from a second CDP-diacylglycerol to PG. It requires a divalent metal cation cofactor.

## Proteins
Phosphatidate cytidylyltransferase (CdsA-RA, B6IDT4); BcDNA.GH07066 (mino, Q9Y137); 1-acyl-sn-glycerol-3-phosphate acyltransferase (Agpat1, Q9VYJ4); Glycerol-3-phosphate dehydrogenase [NAD(+)], cytoplasmic (Gpdh, Q9VML0); CDP-diacylglycerol--glycerol-3-phosphate 3-phosphatidyltransferase (PL D, Q9VE36); Phosphatidylglycerophosphatase and protein-tyrosine phosphatase 1 (PTPMT1, Q9VCI6); Probable cardiolipin synthase (CMP-forming) (CLS, Q9VBN4)

## Metabolites
CDP-DG(16:1(9Z)/20:1(11Z)); CDP-DG(20:1(11Z)/20:1(11Z)); CL(16:1(9Z)/20:1(11Z)/20:1(11Z)/20:1(11Z)); Coenzyme A; Cytidine monophosphate; Cytidine triphosphate; Dihydroxyacetone phosphate; Glycerol 3-phosphate; Gondoyl-CoA; Hydrogen Ion; LPA(16:1(9Z)/0:0); NAD; NADH; PA(16:1(9Z)/20:1(11Z)); PG(16:1(9Z)/20:1(11Z)); PGP(16:1(9Z)/20:1(11Z)); Palmitoleyl-CoA; Phosphate; Pyrophosphate; Water

## Reactions and transport
1. NADH + Dihydroxyacetone phosphate + Hydrogen Ion => NAD + Glycerol 3-phosphate; catalyst: Glycerol-3-phosphate dehydrogenase [NAD(+)], cytoplasmic (Gpdh)
2. Palmitoleyl-CoA + Glycerol 3-phosphate => Coenzyme A + LPA(16:1(9Z)/0:0); catalyst: BcDNA.GH07066 (mino)
3. Gondoyl-CoA + LPA(16:1(9Z)/0:0) => Coenzyme A + PA(16:1(9Z)/20:1(11Z)); catalyst: 1-acyl-sn-glycerol-3-phosphate acyltransferase (Agpat1)
4. Transport: PA(16:1(9Z)/20:1(11Z)) [Mitochondrial Outer Membrane] => PA(16:1(9Z)/20:1(11Z)) [Mitochondrial Inner Membrane]
5. PA(16:1(9Z)/20:1(11Z)) + Cytidine triphosphate => CDP-DG(16:1(9Z)/20:1(11Z)) + Pyrophosphate; catalyst: Phosphatidate cytidylyltransferase (CdsA-RA); EC 2.7.7.41
6. CDP-DG(16:1(9Z)/20:1(11Z)) + Glycerol 3-phosphate => Cytidine monophosphate + PGP(16:1(9Z)/20:1(11Z)); catalyst: CDP-diacylglycerol--glycerol-3-phosphate 3-phosphatidyltransferase (PL D); EC 2.7.8.5
7. Water + PGP(16:1(9Z)/20:1(11Z)) => PG(16:1(9Z)/20:1(11Z)) + Phosphate; catalyst: Phosphatidylglycerophosphatase and protein-tyrosine phosphatase 1 (PTPMT1)
8. PG(16:1(9Z)/20:1(11Z)) + CDP-DG(20:1(11Z)/20:1(11Z)) => Cytidine monophosphate + CL(16:1(9Z)/20:1(11Z)/20:1(11Z)/20:1(11Z)); catalyst: Probable cardiolipin synthase (CMP-forming) (CLS)

## Linked pathways
Glycolysis via Dihydroxyacetone phosphate

## References
PMID 21676256, PMID 22409430, PMID 21985965, PMID 10731132, PMID 12537568, PMID 12537572